Alanine, aspartate and glutamate metabolism in Pseudomonas aeruginosa PAO1
Subsystem of iPAE1146 (gregmedlock/psy_recon), a genome-scale metabolic model of Pseudomonas aeruginosa PAO1. It holds 11 reactions and 30 genes.

1. alanine racemase (irreversible) (rxn00283), EC 5.1.1.1
   L-Alanine <=> D-Alanine  (cytoplasm)
   Genes: (dadX [PA5302]) or (alr [PA4930])

2. D-Amino acid dehydrogenase (rxn08291), EC 1.4.99.1
   FAD + H2O + D-Alanine => FADH2 + Pyruvate + NH3  (cytoplasm)
   Genes: dadA [PA5304]

3. L-alanine transaminase (rxn00191), EC 2.6.1.2
   2-Oxoglutarate + L-Alanine <=> Pyruvate + L-Glutamate  (cytoplasm)
   Genes: PA2828

4. glutamate racemase (rxn00193), EC 5.1.1.3
   L-Glutamate <=> D-Glutamate  (cytoplasm)
   Genes: murI [PA4662]

5. D-amino acid oxidase (rxn04092), EC 1.4.3.3, 1.4.3.19
   H2O + O2 + D-Alanine => H2O2 + Pyruvate + NH3  (cytoplasm)
   Genes: PA0534 or PA1489 or PA1567 or PA3456 or PA5309 or PA4548 or PA1028 or PA1918 or dauA [PA3863] or hcnC [PA2195] or PA1267 or PA1565 or PA3424 or PA5145 or PA2776

6. D-AlanineD-Alanine ligase (ADP-forming) (rxn00851), EC 6.3.2.4
   ATP + 2 D-Alanine => H+ + Phosphate + ADP + Ala-Ala  (cytoplasm)
   Genes: ddlB [PA4410] or ddlA [PA4201]

7. glutaminase (rxn00189), EC 3.5.1.2, 3.5.1.38, 6.3.5.5
   H2O + L-Glutamine => L-Glutamate + NH3  (cytoplasm)
   Genes: PA1638

8. UDP-N-acetylmuramoyl-L-alanine synthetase (rxn02286), EC 6.3.2.8
   ATP + UDP-MurNAc + L-Alanine => H+ + Phosphate + ADP + UDP-N-acetylmuramoyl-L-alanine  (cytoplasm)
   Genes: murC [PA4411]

9. asparagine synthase (glutamine-hydrolysing) (rxn00416), EC 6.3.5.4
   H2O + L-Aspartate + ATP + L-Glutamine => L-Glutamate + PPi + AMP + L-Asparagine  (cytoplasm)
   Genes: phzH [PA0051] or PA3459 or PA2084

10. L-asparaginase (rxn00342), EC 3.5.1.1, 3.5.1.38
   H2O + L-Asparagine => L-Aspartate + NH3  (cytoplasm)
   Genes: ansA [PA2253] or ansB [PA1337]

11. L-aspartase (rxn00347), EC 3.5.1.38, 4.3.1.1
   L-Aspartate <=> Fumarate + NH3  (cytoplasm)
   Genes: aspA [PA5429]

Genes: dadA, phzH, PA3459, PA2084, PA0534, PA1489, PA1567, PA3456, PA5309, PA4548, PA1028, PA1918, dauA, hcnC, PA1267, PA1565, PA3424, PA5145, PA2776, ansA, ansB, dadX, alr, PA1638, PA2828, ddlB, ddlA, murC, murI, aspA